Carbon fixation in photosynthetic organisms in an organism or community that the file does not name
Subsystem of Cellulomonas_SEED_model (itsamit/GCM), a genome-scale metabolic model of an organism or community that the file does not name. It holds 3 reactions and 4 genes.
The model file names no subsystems; reactions are grouped by the subsystem or pathway that their identifiers have in BiGG, VMH, KEGG or MetaCyc, so a group may be only a fragment of its pathway.

1. Sedoheptulose 1,7-bisphosphate D-glyceraldehyde-3-phosphate-lyase (rxn01334_c0), EC 4.1.2.-, 4.1.2.13
   Sedoheptulose ⇌ Glycerone-phosphate + D-Erythrose4-phosphate  (cytosol_0)
   Genes: fig|6666666.1000126.peg.2238

2. D Fructose 6 phosphate D glyceraldehyde 3 phosphate glycolaldehyde transferase (rxn00785_c0), EC 2.2.1.1
   D-fructose-6-phosphate + Glyceraldehyde3-phosphate ⇌ D-Xylulose5-phosphate + D-Erythrose4-phosphate  (cytosol_0)
   Genes: fig|6666666.1000126.peg.1006 or fig|6666666.1000126.peg.319

3. D fructose 6 phosphate D erythrose 4 phosphate lyase adding phosphate acetyl phosphate forming (rxn00548_c0), EC 4.1.2.22
   Phosphate + D-fructose-6-phosphate → H2O + Acetylphosphate + D-Erythrose4-phosphate  (cytosol_0)
   Genes: fig|6666666.1000126.peg.1849

Genes: fig|6666666.1000126.peg.2238, fig|6666666.1000126.peg.1849, fig|6666666.1000126.peg.1006, fig|6666666.1000126.peg.319